One subsystem of Model Exported from COBRA Toolbox (hongzhonglu/yeast_GEM_multi_omics_analysis), a genome-scale metabolic model of Saccharomyces cerevisiae S288C: 13 reactions and 12 genes.

reaction | equation | compartment | EC | gene rule | PMID
thiosulfate:cyanide sulfurtranserase | hydrogen cyanide + thiosulfate <-> 2 H+ + sulphite + thiocyanate | cytoplasm | - | TUM1 or RDL1 or RDL2 | -
hypotaurine:NAD+ oxidoreductase | H2O + NAD + hypotaurine -> H+ + NADH + taurine | cytoplasm | - | - | -
FMNH2-dependent alkanesulfonate monooxygenase | FMNH2 + oxygen + 2-hydroxyethane-1-sulfonate -> FMN + glycolaldehyde + 2 H+ + H2O + sulphite | cytoplasm | - | - | -
sulfite reductase (NADPH2) | 4 H+ + 3 NADPH + sulphite -> 3 H2O + hydrogen sulfide + 3 NADP(+) | cytoplasm | - | MET10 and MET5 | -
Hydrogen sulfide oxidation | hydrogen sulfide + 2 oxygen -> H+ + sulphate | cytoplasm | - | - | -
sulfate adenylyltransferase | ATP + H+ + sulphate -> 5'-adenylyl sulfate + diphosphate | cytoplasm | - | MET3 | -
adenylyl-sulfate kinase | 5'-adenylyl sulfate + ATP -> 3'-phospho-5'-adenylyl sulfate + ADP + H+ | cytoplasm | - | MET14 | -
phosphoadenylyl-sulfate reductase (thioredoxin) | 3'-phospho-5'-adenylyl sulfate + TRX1 -> adenosine 3',5'-bismonophosphate + H+ + sulphite + TRX1 disulphide | cytoplasm | - | (TRX2 and MET16) or (TRX1 and MET16) | -
3',5'-bisphosphate nucleotidase | adenosine 3',5'-bismonophosphate + H2O -> AMP + phosphate | cytoplasm | - | MET22 | -
3-mercaptopyruvate sulfurtransferase | TRX1 + 3-mercaptopyruvate <-> hydrogen sulfide + pyruvate + TRX1 disulphide | cytoplasm | - | TUM1 | -
sulfate adenylyltransferase (ADP) | ADP + H+ + sulphate -> 5'-adenylyl sulfate + phosphate | cytoplasm | - | APA1 | -
trithionate thiosulfohydrolase | H2O + trithionate <-> sulphate + thiosulfate | cytoplasm | - | - | -
L-cysteine:2-oxoglutarate aminotransferase | 2-oxoglutarate + L-cysteine <-> L-glutamate + 3-mercaptopyruvate | cytoplasm | - | - | -

Subsystem: Sulfur metabolism